One subsystem of SRR9206390.asm1 (Gibbons-Lab/2021_microbiome_course_data), a genome-scale metabolic model of an organism or community that the file does not name: 6 reactions and 10 genes.
The model file names no subsystems; reactions are grouped by the subsystem or pathway that their identifiers have in BiGG, VMH, KEGG or MetaCyc, so a group may be only a fragment of its pathway.

1. CHOLD3
   Choline + NADP+ -> Betaine aldehyde + H+ + NADPH  (cytosol)
   Genes: k141_25_21 or k141_36_14

2. Glycine-cleavage complex, EC 1.4.4.2
   Glycine + H+ + Lipoylprotein S2X -> S Aminomethyldihydrolipoylprotein CH6NS2X + CO2  (cytosol)
   Genes: k141_22_44 or (k141_17_199 and k141_22_44) or (k141_22_44 and k141_38_39 and k141_45_79)

3. 2-Oxobutanoate dehydrogenase, cytosolic
   2-Oxobutanoate + CoA + NAD+ -> CO2 + NADH + Propanoyl-CoA  (cytosol)
   Genes: k141_55_32 or k141_62_78

4. SERDA
   L-Serine -> 2-aminoprop-2-enoate + H2O + H+  (cytosol)
   Genes: k141_17_179

5. APDH
   2-aminoprop-2-enoate + H2O + H+ -> Ammonium + Pyruvate  (cytosol)

6. Serine racemase, EC 5.1.1.10, 5.1.1.18
   L-Serine <-> D-Serine  (cytosol)
   Genes: k141_41_62

Subsystem: Glycine, serine and threonine metabolism